One subsystem of SRR9222218.asm1 (Gibbons-Lab/2021_microbiome_course_data), a genome-scale metabolic model of an organism or community that the file does not name: 26 reactions and 20 genes.
The model file names no subsystems; reactions are grouped by the subsystem or pathway that their identifiers have in BiGG, VMH, KEGG or MetaCyc, so a group may be only a fragment of its pathway.

- 1,2-Dihydroxy-5-(methylthio)pent-1-en-3-one + O2 -> 4-Methylthio-2-oxobutanoate + Formate + H+ in the cytosol. Acireductone dioxygenase (EC 1.13.11.54), no gene assigned.
- 4-Methylthio-2-oxobutanoate + L-Glutamate <-> 2-Oxoglutarate + H+ + L-Methionine in the cytosol. Methionine transaminase (EC 2.6.1.5, 2.6.1.57), encoded by k141_5_5.
- ATP + H2O + L-Methionine -> S-Adenosyl-L-methionine + Phosphate + Diphosphate in the cytosol. Methionine adenosyltransferase (EC 2.5.1.6), encoded by k141_237_21.
- S-Adenosyl-L-methionine + Cytosine <-> 5-Methylcytosine + S-Adenosyl-L-homocysteine + H+ in the cytosol. Cytosine 5 methyltransferase (EC 2.1.1.37), encoded by k141_203_2.
- S-Adenosyl-L-homocysteine + H2O -> Adenine + S-Ribosyl-L-homocysteine in the cytosol. S-adenosylhomocysteine nucleosidase (EC 3.2.2.9), encoded by k141_17_97 or k141_85_7.
- S-Ribosyl-L-homocysteine -> 4,5-dihydroxy-2,3-pentanedione + L-Homocysteine in the cytosol. S-ribosylhomocysteine cleavage enzyme (EC 4.4.1.21), encoded by k141_104_18.
- S-Adenosyl-L-homocysteine + H2O <-> Adenosine + L-Homocysteine in the cytosol. Adenosylhomocysteinase (EC 3.3.1.1), encoded by k141_17_97.
- L-Homocysteine + L-Serine -> L-Cystathionine + H2O in the cytosol. Cystathionine beta synthase (EC 4.2.1.22), encoded by k141_22_2 or k141_67_32.
- L-Cystathionine + H2O -> 2-Oxobutanoate + L-Cysteine + Ammonium in the cytosol. Cystathionine g lyase (EC 4.4.1.1), encoded by k141_71_29.
- O Acetyl L homoserine + L-Cysteine <-> Acetate + L-Cystathionine + H+ in the cytosol. Metb1 (rev) (EC 2.5.1.48), encoded by k141_71_29.
- Acetate + H+ + L-Homocysteine + Sulfite + Oxidized thioredoxin -> O Acetyl L homoserine + Reduced thioredoxin + Thiosulfate in the cytosol. HCYSS2, encoded by k141_232_5.
- O Acetyl L homoserine + Methanethiol -> Acetate + H+ + L-Methionine in the cytosol. O acetylhomoserine  thiol  lyase (EC 2.5.1.49), encoded by k141_232_5 or (k141_22_2 and k141_53_43).
- H2O + L-Methionine -> 2-Oxobutanoate + Methanethiol + Ammonium in the cytosol. Methionine g lyase (EC 4.4.1.11), encoded by k141_232_5 or k141_71_29.
- L-Homocysteine + 5 Methyltetrahydropteroyltri L glutamate C25H36N8O12 <-> Tetrahydropteroyltri L glutamate C24H34N8O12 + L-Methionine in the cytosol. MS_1, encoded by k141_82_21.
- O Acetyl L homoserine + Hydrogen sulfide -> Acetate + H+ + L-Homocysteine in the cytosol. O acetylhomoserine  thiol  lyase (EC 2.5.1.49), encoded by k141_232_5 or k141_53_43 or k141_71_29.
- S-Adenosyl-L-methionine + L-Homocysteine -> S-Adenosyl-L-homocysteine + H+ + L-Methionine in the cytosol. Homocysteine S-methyltransferase (EC 2.1.1.10), encoded by k141_104_16 or k141_8_3.
- 5-Methyltetrahydrofolate + L-Homocysteine -> H+ + L-Methionine + 5,6,7,8-Tetrahydrofolate in the cytosol. Methionine synthase (EC 2.1.1.13), encoded by k141_104_16.
- Hydrogen sulfide + O-Succinyl-L-homoserine <-> L-Homocysteine + Succinate + H+ in the cytosol. O succinylhomoserine lyase  H2S (EC 2.5.1.-, 2.5.1.48), encoded by k141_53_43 or k141_71_29.
- Hydrogen sulfide + O-Succinyl-L-homoserine <-> H+ + L-Homocysteine + Succinate in the cytosol. O-succinylhomoserine lyase (H2S) (EC 2.5.1.-, 2.5.1.48), encoded by k141_232_5 or k141_71_29.
- L-Methionine Sulfoxide + Reduced thioredoxin -> H2O + L-Methionine + Oxidized thioredoxin in the cytosol. L-methionine-S-oxide reductase (EC 1.8.4.13, 1.8.4.14), encoded by k141_118_4 or k141_134_9 or (k141_118_4 and k141_134_9) or (k141_134_9 and k141_170_11).
- L-methionine-R-sulfoxide + Reduced thioredoxin -> H2O + L-Methionine + Oxidized thioredoxin in the cytosol. L-methionine-R-sulfoxide reductase (EC 1.8.4.14), encoded by k141_118_4 or k141_134_9 or k141_170_11 or (k141_118_4 and k141_134_9).
- L-Cystathionine + H2O -> L-Homocysteine + Ammonium + Pyruvate in the cytosol. Cystathionine b-lyase (EC 4.4.1.8), encoded by k141_161_10 or k141_237_71 or k141_71_29.
- L-Cysteine + O-Succinyl-L-homoserine -> L-Cystathionine + H+ + Succinate in the cytosol. O-succinylhomoserine lyase (L-cysteine) (EC 2.5.1.48), encoded by k141_232_5 or k141_53_43 or k141_71_29.
- Acetyl-CoA + L-Homoserine -> O Acetyl L homoserine + CoA in the cytosol. Homoserine O trans acetylase (EC 2.3.1.31), encoded by k141_232_5 or k141_68_10.
- L-Homoserine + Succinyl-CoA -> CoA + O-Succinyl-L-homoserine in the cytosol. Homoserine O-succinyltransferase (EC 2.3.1.46), encoded by k141_68_10.
- H2O + O-Succinyl-L-homoserine -> 2-Oxobutanoate + H+ + Ammonium + Succinate in the cytosol. O succinylhomoserine lyase  elimination   reversible (EC 2.5.1.48, 4.2.99.9), encoded by k141_71_29.

Genes: k141_17_97, k141_85_7, k141_232_5, k141_22_2, k141_53_43, k141_71_29, k141_5_5, k141_161_10, k141_237_71, k141_67_32, k141_203_2, k141_104_16, k141_8_3, k141_68_10, k141_237_21, k141_118_4, k141_134_9, k141_170_11, k141_82_21, k141_104_18

Subsystem: Methionine Metabolism